Lysine biosynthesis in an organism or community that the file does not name
Subsystem of bin33.mdl (vicru93/Community-scale-metabolic-modelling-in-AD), a genome-scale metabolic model of an organism or community that the file does not name. It holds 11 reactions and 22 genes.
The model file names no subsystems; reactions are grouped by the subsystem or pathway that their identifiers have in BiGG, VMH, KEGG or MetaCyc, so a group may be only a fragment of its pathway.

- ATP + meso-2,6-Diaminopimelate + UDP-N-acetylmuramoyl-L-alanyl-D-glutamate -> ADP + Phosphate + H+ + UDP-N-acetylmuramoyl-L-alanyl-D-gamma-glutamyl-meso-2-6-diaminopimelate in the cytosol. UDP-N-acetylmuramoyl-L-alanyl-D-glutamate:(L)-meso-2,6-diaminoheptanedioate gamma-ligase (ADP-forming) (EC 6.3.2.13), encoded by bin33.fa_assembly.RAST.CDS.469_mRNA and bin33.fa_assembly.RAST.CDS.469.
- ATP + Ala-Ala + UDP-N-acetylmuramoyl-L-alanyl-D-gamma-glutamyl-meso-2-6-diaminopimelate -> ADP + Phosphate + H+ + UDP-N-acetylmuramoyl-L-alanyl-D-glutamyl-6-carboxy-L-lysyl-D-alanyl- D-alanine in the cytosol. UDP-N-acetylmuramoyl-L-alanyl-D-glutamyl-meso-2,6-diaminoheptanedioate:D-alanyl-D-alanine ligase(ADP-forming) (EC 6.3.2.10, 6.3.2.15), encoded by bin33.fa_assembly.RAST.CDS.908 and bin33.fa_assembly.RAST.CDS.908_mRNA.
- H2O + NADP + meso-2,6-Diaminopimelate <-> NADPH + NH3 + H+ + L-2-Amino-6-oxopimelate in the cytosol. meso-2,6-diaminoheptanedioate:NADP+ oxidoreductase (deaminating) (EC 1.4.1.16), encoded by bin33.fa_assembly.RAST.CDS.66 and bin33.fa_assembly.RAST.CDS.66_mRNA.
- L-2-Amino-6-oxopimelate -> H2O + H+ + tetrahydrodipicolinate in the cytosol. rxn03012 (EC 3.5.99.-), no gene assigned.
- NADP + tetrahydrodipicolinate <-> NADPH + H+ + Dihydrodipicolinate in the cytosol. 2,3,4,5-Tetrahydrodipicolinate:NADP+ oxidoreductase (EC 1.3.1.26), encoded by bin33.fa_assembly.RAST.CDS.872_mRNA and bin33.fa_assembly.RAST.CDS.872.
- H2O + NADP + tetrahydrodipicolinate <-> NADPH + H+ + (2S,4S)-4-Hydroxy-2,3,4,5-tetrahydrodipicolinate in the cytosol. 2,3,4,5-tetrahydrodipicolinate:NADP+ 4-oxidoreductase, encoded by bin33.fa_assembly.RAST.CDS.872_mRNA and bin33.fa_assembly.RAST.CDS.872.
- H2O + NAD + tetrahydrodipicolinate <-> NADH + H+ + (2S,4S)-4-Hydroxy-2,3,4,5-tetrahydrodipicolinate in the cytosol. 2,3,4,5-tetrahydrodipicolinate:NAD+ 4-oxidoreductase (EC 1.17.1.8), encoded by bin33.fa_assembly.RAST.CDS.872_mRNA and bin33.fa_assembly.RAST.CDS.872.
- H+ + meso-2,6-Diaminopimelate -> CO2 + L-Lysine in the cytosol. meso-2,6-diaminoheptanedioate carboxy-lyase (L-lysine-forming) (EC 4.1.1.20), encoded by bin33.fa_assembly.RAST.CDS.2144_mRNA and bin33.fa_assembly.RAST.CDS.2039 and bin33.fa_assembly.RAST.CDS.2039_mRNA and bin33.fa_assembly.RAST.CDS.2144.
- H2O + Acetyl-CoA + 2-Oxoglutarate -> CoA + H+ + Homocitrate in the cytosol. acetyl-CoA:2-oxoglutarate C-acetyltransferase (thioester-hydrolysing, carboxymethyl forming) (EC 4.1.3.21, 2.3.3.14), encoded by bin33.fa_assembly.RAST.CDS.774_mRNA and bin33.fa_assembly.RAST.CDS.774.
- H2O + N-Succinyl-L-2,6-diaminopimelate <-> Succinate + LL-2,6-Diaminopimelate in the cytosol. N-Succinyl-LL-2,6-diaminoheptanedioate amidohydrolase (EC 3.5.1.18), encoded by bin33.fa_assembly.RAST.CDS.845 and bin33.fa_assembly.RAST.CDS.6_mRNA and bin33.fa_assembly.RAST.CDS.2116 and bin33.fa_assembly.RAST.CDS.2116_mRNA and bin33.fa_assembly.RAST.CDS.6 and bin33.fa_assembly.RAST.CDS.845_mRNA.
- Pyruvate + L-Aspartate4-semialdehyde -> H2O + H+ + (2S,4S)-4-Hydroxy-2,3,4,5-tetrahydrodipicolinate in the cytosol. L-aspartate-4-semialdehyde hydro-lyase [adding pyruvate and cyclizing; (2S,4S)-4-hydroxy-2,3,4,5-tetrahydrodipicolinate-forming] (EC 4.3.3.7), encoded by bin33.fa_assembly.RAST.CDS.594_mRNA and bin33.fa_assembly.RAST.CDS.594.

Genes: bin33.fa_assembly.RAST.CDS.469_mRNA, bin33.fa_assembly.RAST.CDS.469, bin33.fa_assembly.RAST.CDS.66, bin33.fa_assembly.RAST.CDS.66_mRNA, bin33.fa_assembly.RAST.CDS.2144_mRNA, bin33.fa_assembly.RAST.CDS.2039, bin33.fa_assembly.RAST.CDS.2039_mRNA, bin33.fa_assembly.RAST.CDS.2144, bin33.fa_assembly.RAST.CDS.908, bin33.fa_assembly.RAST.CDS.908_mRNA, bin33.fa_assembly.RAST.CDS.872_mRNA, bin33.fa_assembly.RAST.CDS.872, bin33.fa_assembly.RAST.CDS.774_mRNA, bin33.fa_assembly.RAST.CDS.774, bin33.fa_assembly.RAST.CDS.845, bin33.fa_assembly.RAST.CDS.6_mRNA, bin33.fa_assembly.RAST.CDS.2116, bin33.fa_assembly.RAST.CDS.2116_mRNA, bin33.fa_assembly.RAST.CDS.6, bin33.fa_assembly.RAST.CDS.845_mRNA, bin33.fa_assembly.RAST.CDS.594_mRNA, bin33.fa_assembly.RAST.CDS.594